AGORA2 Lactobacillus gasseri 202 4: Respiration
Organism: Lactobacillus gasseri 202 4
11 reactions and 16 genes.
Reactions are grouped by the subsystem they have in other AGORA2 strains.

1. ATP synthase (four protons for one ATP), EC 3.6.3.14
   ADP [cytoplasm] + 4 proton [extracellular] + hydrogenphosphate [cytoplasm] -> ATP [cytoplasm] + Water [cytoplasm] + 3 proton [cytoplasm]
   Genes: unknown genes and HMPREF0890_RS05790 and HMPREF0890_RS05775 and unknown genes and HMPREF0890_RS05780 and (WP_003647073.1 or HMPREF0890_RS05795) and HMPREF0890_RS05785

2. cytochrome oxidase bd (ubiquinol-8: 2 protons), EC 1.10.3.14
   2 proton [cytoplasm] + 0.5 O2 [cytoplasm] + Ubiquinol-8 [cytoplasm] -> Water [cytoplasm] + 2 proton [extracellular] + Ubiquinone-8 [cytoplasm]
   Genes: 630527.3.281_19.peg or 630527.3.282_17.peg

3. Fe2 NAD oxidoreductase
   2 Fe2+ + proton + Nicotinamide adenine dinucleotide <-> 2 Fe3+ + Nicotinamide adenine dinucleotide - reduced  (cytoplasm)
   Genes: HMPREF0890_RS08765 or HMPREF0890_RS06875

4. flavin reductase (NAD), EC 1.5.1.36, 1.5.1.41
   proton + Nicotinamide adenine dinucleotide - reduced + Riboflavin -> Nicotinamide adenine dinucleotide + Reduced riboflavin  (cytoplasm)
   Genes: HMPREF0890_RS00395

5. ferredoxin oxidoreductase, EC 1.18.1.2
   Reduced ferredoxin + Nicotinamide adenine dinucleotide phosphate <-> Oxidized ferredoxin + proton + Nicotinamide adenine dinucleotide phosphate - reduced  (cytoplasm)
   Genes: WP_011678783.1

6. hydrogenase (ubiquinone-8: 2 protons), EC 1.12.99.6
   Hydrogen [cytoplasm] + 2 proton [cytoplasm] + Ubiquinone-8 [cytoplasm] -> 2 proton [extracellular] + Ubiquinol-8 [cytoplasm]
   Genes: unknown genes and (HMPREF0890_RS01485 or WP_003650627.1) and unknown genes

7. NADH dehydrogenase (ubiquinone-8 ), EC 1.6.5.3
   proton + Nicotinamide adenine dinucleotide - reduced + Ubiquinone-8 -> Nicotinamide adenine dinucleotide + Ubiquinol-8  (cytoplasm)
   Genes: HMPREF0890_RS07395

8. NADH dehydrogenase (demethylmenaquinone-8 & 0 protons), EC 1.6.5.3
   2-Demethylmenaquinone 8 + proton + Nicotinamide adenine dinucleotide - reduced -> 2-Demethylmenaquinol 8 + Nicotinamide adenine dinucleotide  (cytoplasm)
   Genes: HMPREF0890_RS07395

9. sn-glycerol 3-phosphate:quinone oxidoreductase
   Glycerol 3-phosphate + Chinone <-> Dihydroxyacetone phosphate + Hydroquinone  (cytoplasm)
   Genes: WP_003652673.1

10. cytochrome oxidase bd (menaquinol-8: 2 protons), EC 1.10.3.12
   2 proton [cytoplasm] + Menaquinol 8 [cytoplasm] + 0.5 O2 [cytoplasm] -> Water [cytoplasm] + 2 proton [extracellular] + Menaquinone 8 [cytoplasm]
   Genes: 630527.3.281_19.peg or 630527.3.282_17.peg

11. NADH dehydrogenase (menaquinone-8 & 0 protons), EC 1.6.5.3
   proton + Menaquinone 8 + Nicotinamide adenine dinucleotide - reduced -> Menaquinol 8 + Nicotinamide adenine dinucleotide  (cytoplasm)
   Genes: HMPREF0890_RS07395

Genes: HMPREF0890_RS05790, HMPREF0890_RS05775, HMPREF0890_RS05780, WP_003647073.1, HMPREF0890_RS05795, HMPREF0890_RS05785, 630527.3.281_19.peg, 630527.3.282_17.peg, HMPREF0890_RS08765, HMPREF0890_RS06875, HMPREF0890_RS00395, WP_011678783.1, HMPREF0890_RS01485, WP_003650627.1, HMPREF0890_RS07395, WP_003652673.1